iJL846 (SophiaSantos/DesignOptimizationMicrobialCommunities): genome-scale metabolic model of an organism or community that the file does not name
File iJL846.xml in the GitHub repository SophiaSantos/DesignOptimizationMicrobialCommunities.

The model has 964 reactions, 782 metabolites and 845 genes. Metabolites by compartment: cytosol 575, extra Cellular 145, periplasm 62.
The model file names no subsystems; reactions are grouped by the subsystem or pathway that their identifiers have in BiGG, VMH, KEGG or MetaCyc, so a group may be only a fragment of its pathway.

Subsystems (reactions, genes):
- Reactions with no subsystem: 600, 591
- Transport: 229, 259
- Exchange and demand reactions: 135, 0

Biomass reaction BIOMASS: 1e-05 Undecaprenyl diphosphate + 0.006 LTAala_LCL + 1e-05 coa + 1e-05 Pyridoxal 5'-phosphate + 41.2 ATP C10H12N5O13P3 + 0.106 LIP + 1e-05 5,6,7,8-Tetrahydrofolate + 0.009 PGN + 0.205 DNA + 1e-05 Thiamine diphosphate + 1e-05 Nicotinamide adenine dinucleotide + 1e-05 FMN C17H19N4O9P + 41.2 H2O + 1e-05 Biotin + 0.926 RNA + 3.119 PROT + 0.078 EPS => 41.2 H+ + 41.2 Phosphate + 41.2 ADP C10H12N5O10P2